A KEGG organism pathway
Organism: Pseudonocardia sp. EC080619-01 (Prokaryotes > Bacteria > Actinomycetota > Pseudonocardia)
Genes are placed on KEGG's reference pathway by orthology. The organism may not use every step.

[Reaction sequence 1 (genes listed for only part of it)]
(1) trans-Cinnamate => cis-3-(3-Carboxyethenyl)-3,5-cyclohexadiene-1,2-diol. trans-Cinnamate + Oxygen + NADH + H+ <=> cis-3-(3-Carboxyethenyl)-3,5-cyclohexadiene-1,2-diol + NAD+ (R06783, EC 1.14.12.19). Catalysed by 3-phenylpropionate/trans-cinnamate dioxygenase ferredoxin reductase component: AD017_07330; 3-phenylpropionate/trans-cinnamate dioxygenase ferredoxin component: AD017_07335.
(2) cis-3-(3-Carboxyethenyl)-3,5-cyclohexadiene-1,2-diol => trans-2,3-Dihydroxycinnamate. Reaction R06785. No gene is listed for this step.
(3) From the substrate of step 1: trans-Cinnamate => trans-3-Hydroxycinnamate. Reaction R06781. No gene is listed for this step.
(4) trans-3-Hydroxycinnamate => trans-2,3-Dihydroxycinnamate. trans-3-Hydroxycinnamate + Oxygen + NADH + H+ <=> trans-2,3-Dihydroxycinnamate + H2O + NAD+ (R06787, EC 1.14.13.127). Catalysed by 3-(3-hydroxy-phenyl)propionate hydroxylase: AD017_15395.
(5) trans-2,3-Dihydroxycinnamate => 2-Hydroxy-6-ketononatrienedioate. Reaction R06788. No gene is listed for this step.
(6) 2-Hydroxy-6-ketononatrienedioate => 2-Hydroxy-2,4-pentadienoate. 2-Hydroxy-6-ketononatrienedioate + H2O <=> 2-Hydroxy-2,4-pentadienoate + Fumarate (R06789, EC 3.7.1.14). Catalysed by 2-hydroxy-6-oxonona-2,4-dienedioate hydrolase: AD017_28775.
(7) 2-Hydroxy-2,4-pentadienoate => 4-Hydroxy-2-oxopentanoate. 2-Hydroxy-2,4-pentadienoate + H2O <=> 4-Hydroxy-2-oxopentanoate (R02601, EC 4.2.1.80). Catalysed by 2-keto-4-pentenoate hydratase: AD017_28825, AD017_29125.
(8) 4-Hydroxy-2-oxopentanoate => Acetaldehyde. Acetaldehyde + Pyruvate <=> 4-Hydroxy-2-oxopentanoate (R00750, EC 4.1.3.39). Catalysed by 4-hydroxy 2-oxovalerate aldolase: AD017_28815, AD017_29115.
(9) Acetaldehyde => Acetyl-CoA. Acetaldehyde + CoA + NAD+ <=> Acetyl-CoA + NADH + H+ (R00228, EC 1.2.1.10). Catalysed by acetaldehyde dehydrogenase: AD017_28820, AD017_29120.

[Reaction sequence 2 (genes listed for only part of it)]
(1) Benzoate => (1R,6S)-1,6-Dihydroxycyclohexa-2,4-diene-1-carboxylate. Benzoate + NADH + H+ + Oxygen <=> (1R,6S)-1,6-Dihydroxycyclohexa-2,4-diene-1-carboxylate + NAD+ (R05621, EC 1.14.12.10). Catalysed by benzoate/toluate 1,2-dioxygenase subunit alpha: AD017_00305; benzoate/toluate 1,2-dioxygenase subunit beta: AD017_00300; benzoate/toluate 1,2-dioxygenase reductase component: AD017_00295.
(2) (1R,6S)-1,6-Dihydroxycyclohexa-2,4-diene-1-carboxylate => Catechol. Reaction R00813. No gene is listed for this step.
(3) New starting compound: Toluate => cis-1,2-Dihydroxy-4-methylcyclohexa-3,5-diene-1-carboxylate. Toluate + Oxygen + NADH + H+ <=> cis-1,2-Dihydroxy-4-methylcyclohexa-3,5-diene-1-carboxylate + NAD+ (R05290, EC 1.14.12.-). Catalysed by benzoate/toluate 1,2-dioxygenase subunit alpha: AD017_00305; benzoate/toluate 1,2-dioxygenase subunit beta: AD017_00300; benzoate/toluate 1,2-dioxygenase reductase component: AD017_00295.
(4) cis-1,2-Dihydroxy-4-methylcyclohexa-3,5-diene-1-carboxylate => 4-Methylcatechol. Reaction R05292. No gene is listed for this step.
(5) New starting compound: o-Toluate => 1,2-Dihydroxy-6-methylcyclohexa-3,5-dienecarboxylate. o-Toluate + Oxygen + NADH + H+ <=> 1,2-Dihydroxy-6-methylcyclohexa-3,5-dienecarboxylate + NAD+ (R05428, EC 1.14.12.-). Catalysed by benzoate/toluate 1,2-dioxygenase subunit alpha: AD017_00305; benzoate/toluate 1,2-dioxygenase subunit beta: AD017_00300; benzoate/toluate 1,2-dioxygenase reductase component: AD017_00295.
(6) 1,2-Dihydroxy-6-methylcyclohexa-3,5-dienecarboxylate => 2,3-Dihydroxytoluene. Reaction R05314. No gene is listed for this step.
(7) New starting compound: m-Methylbenzoate => 1,6-Dihydroxy-5-methylcyclohexa-2,4-dienecarboxylate. m-Methylbenzoate + NADH + Oxygen + H+ <=> 1,6-Dihydroxy-5-methylcyclohexa-2,4-dienecarboxylate + NAD+ (R05665, EC 1.14.12.-). Catalysed by benzoate/toluate 1,2-dioxygenase subunit alpha: AD017_00305; benzoate/toluate 1,2-dioxygenase subunit beta: AD017_00300; benzoate/toluate 1,2-dioxygenase reductase component: AD017_00295.
(8) 1,6-Dihydroxy-5-methylcyclohexa-2,4-dienecarboxylate => 2,3-Dihydroxytoluene. Reaction R05309. No gene is listed for this step.

[Reaction sequence 3 (genes listed for only part of it)]
(1) Catechol => cis,cis-Muconate. Catechol + Oxygen <=> cis,cis-Muconate (R00817, EC 1.13.11.1). Catalysed by catechol 1,2-dioxygenase: AD017_00320.
(2) cis,cis-Muconate => (S)-5-Oxo-2,5-dihydrofuran-2-acetate. Reaction R06989. No gene is listed for this step.
(3) (S)-5-Oxo-2,5-dihydrofuran-2-acetate <=> 2-Oxo-2,3-dihydrofuran-5-acetate (R06990, EC 5.3.3.4). Catalysed by muconolactone D-isomerase: AD017_00325.
(4) 2-Oxo-2,3-dihydrofuran-5-acetate => 3-Oxoadipate. 2-Oxo-2,3-dihydrofuran-5-acetate + H2O <=> 3-Oxoadipate (R02991, EC 3.1.1.24). Catalysed by 3-oxoadipate enol-lactonase: AD017_12210, AD017_28595.

[Further reactions]
- 2-Hydroxymuconate semialdehyde => 2-Hydroxy-2,4-pentadienoate. 2-Hydroxy-2,4-pentadienoate + Formate <=> 2-Hydroxymuconate semialdehyde + H2O (R02604, EC 3.7.1.9). Catalysed by 2-hydroxymuconate-semialdehyde hydrolase: AD017_00210.
- 2-Hydroxy-5-methyl-cis,cis-muconic semialdehyde => 2-Hydroxy-cis-hex-2,4-dienoate. 2-Hydroxy-5-methyl-cis,cis-muconic semialdehyde + H2O <=> Formate + 2-Hydroxy-cis-hex-2,4-dienoate (R05865, EC 3.7.1.9). Catalysed by 2-hydroxymuconate-semialdehyde hydrolase: AD017_00210.
- p-Tolualdehyde => Toluate. p-Tolualdehyde + NADP+ + H2O <=> Toluate + NADPH + H+ (R05289, EC 1.2.1.28). Catalysed by benzaldehyde dehydrogenase (NAD): AD017_25690.
- 2-Methylbenzaldehyde => o-Toluate. 2-Methylbenzaldehyde + NADP+ + H2O <=> o-Toluate + NADPH + H+ (R05663, EC 1.2.1.28). Catalysed by benzaldehyde dehydrogenase (NAD): AD017_25690.
- 3-Methylbenzaldehyde => m-Methylbenzoate. 3-Methylbenzaldehyde + NADP+ + H2O <=> m-Methylbenzoate + NADPH + H+ (R05664, EC 1.2.1.28). Catalysed by benzaldehyde dehydrogenase (NAD): AD017_25690.
- p-Cumate => cis-2,3-Dihydroxy-2,3-dihydro-p-cumate. p-Cumate + Oxygen + NADH + H+ <=> cis-2,3-Dihydroxy-2,3-dihydro-p-cumate + NAD+ (R05247, EC 1.14.12.25). Catalysed by p-cumate 2,3-dioxygenase subunit alpha: AD017_28785, AD017_29155; p-cumate 2,3-dioxygenase subunit beta: AD017_28780, AD017_29150.
- cis-2,3-Dihydroxy-2,3-dihydro-p-cumate => 2,3-Dihydroxy-p-cumate. cis-2,3-Dihydroxy-2,3-dihydro-p-cumate + NAD+ <=> 2,3-Dihydroxy-p-cumate + NADH + H+ (R05240, EC 1.3.1.58). Catalysed by 2,3-dihydroxy-2,3-dihydro-p-cumate dehydrogenase: AD017_28770.
- Benzaldehyde => Benzoate. Benzaldehyde + NAD+ + H2O <=> Benzoate + NADH + H+ (R01419, EC 1.2.1.28). Catalysed by benzaldehyde dehydrogenase (NAD): AD017_25690.
- 2-Hydroxycyclohexane-1-carbonyl-CoA => 2-Oxocyclohexane-1-carbonyl-CoA. 2-Hydroxycyclohexane-1-carbonyl-CoA + NAD+ <=> 2-Oxocyclohexane-1-carbonyl-CoA + NADH + H+ (R05582, EC 1.1.1.-). Catalysed by 2-hydroxycyclohexanecarboxyl-CoA dehydrogenase: AD017_03665, AD017_28445.
- Succinate + 2-Hydroxy-2,4-pentadienoate => 2-Hydroxy-6-oxonona-2,4-diene-1,9-dioate. 2-Hydroxy-2,4-pentadienoate + Succinate <=> 2-Hydroxy-6-oxonona-2,4-diene-1,9-dioate + H2O (R02603, EC 3.7.1.14). Catalysed by 2-hydroxy-6-oxonona-2,4-dienedioate hydrolase: AD017_28775.
- 4-Methylcatechol => 3-Methyl-cis,cis-hexadienedioate. 4-Methylcatechol + Oxygen <=> 3-Methyl-cis,cis-hexadienedioate (R05299, EC 1.13.11.1). Catalysed by catechol 1,2-dioxygenase: AD017_00320.
- Toluate => cis-1,2-Dihydroxy-4-methylcyclohexa-3,5-diene-1-carboxylate. Toluate + Oxygen + NADPH + H+ <=> cis-1,2-Dihydroxy-4-methylcyclohexa-3,5-diene-1-carboxylate + NADP+ (R05291, EC 1.14.12.-). Catalysed by benzoate/toluate 1,2-dioxygenase subunit alpha: AD017_00305; benzoate/toluate 1,2-dioxygenase subunit beta: AD017_00300; benzoate/toluate 1,2-dioxygenase reductase component: AD017_00295.
- 3,4-Dihydroxybenzoate => 3-Carboxy-cis,cis-muconate. 3,4-Dihydroxybenzoate + Oxygen <=> 3-Carboxy-cis,cis-muconate (R01631, EC 1.13.11.3). Catalysed by protocatechuate 3,4-dioxygenase, alpha subunit: AD017_07035; protocatechuate 3,4-dioxygenase, beta subunit: AD017_07040.
- 3-Carboxy-cis,cis-muconate => 2-Carboxy-2,5-dihydro-5-oxofuran-2-acetate. 2-Carboxy-2,5-dihydro-5-oxofuran-2-acetate <=> 3-Carboxy-cis,cis-muconate (R03307, EC 5.5.1.2). Catalysed by 3-carboxy-cis,cis-muconate cycloisomerase: AD017_03715, AD017_22580.
- 2-Carboxy-2,5-dihydro-5-oxofuran-2-acetate => 2-Oxo-2,3-dihydrofuran-5-acetate. 2-Carboxy-2,5-dihydro-5-oxofuran-2-acetate <=> 2-Oxo-2,3-dihydrofuran-5-acetate + CO2 (R03470, EC 4.1.1.44). Catalysed by 4-carboxymuconolactone decarboxylase: AD017_07185, AD017_15380.
- 4-Hydroxybenzoate => 3,4-Dihydroxybenzoate. 4-Hydroxybenzoate + Oxygen + NADPH + H+ <=> 3,4-Dihydroxybenzoate + NADP+ + H2O (R01298, EC 1.14.13.2). Catalysed by p-hydroxybenzoate 3-monooxygenase: AD017_07045.
- Benzoate => (1R,6S)-1,6-Dihydroxycyclohexa-2,4-diene-1-carboxylate. Benzoate + NADPH + H+ + Oxygen <=> (1R,6S)-1,6-Dihydroxycyclohexa-2,4-diene-1-carboxylate + NADP+ (R05622, EC 1.14.12.10). Catalysed by benzoate/toluate 1,2-dioxygenase subunit alpha: AD017_00305; benzoate/toluate 1,2-dioxygenase subunit beta: AD017_00300; benzoate/toluate 1,2-dioxygenase reductase component: AD017_00295.
- 3-Hydroxybenzaldehyde => 3-Hydroxybenzoate. 3-Hydroxybenzaldehyde + NAD+ + H2O <=> 3-Hydroxybenzoate + NADH + H+ (R07667, EC 1.2.1.28). Catalysed by benzaldehyde dehydrogenase (NAD): AD017_25690.
- epsilon-Caprolactone => 6-Hydroxyhexanoic acid. epsilon-Caprolactone + H2O <=> 6-Hydroxyhexanoic acid (R03751, EC 3.1.1.17, 3.1.1.83). Catalysed by gluconolactonase: AD017_18350, AD017_27225, AD017_29535; epsilon-lactone hydrolase: AD017_28655.
- 4-Hydroxyphenylacetate => 3,4-Dihydroxyphenylacetate. 4-Hydroxyphenylacetate + Oxygen + NADH + H+ <=> 3,4-Dihydroxyphenylacetate + NAD+ + H2O (R02698, EC 1.14.14.9). Catalysed by 4-hydroxyphenylacetate 3-monooxygenase: AD017_12220.
- 2-Hydroxy-6-oxoocta-2,4,7-trienoate => Acrylic acid + 2-Hydroxy-2,4-pentadienoate. 2-Hydroxy-6-oxoocta-2,4,7-trienoate + H2O <=> 2-Hydroxy-2,4-pentadienoate + Acrylic acid (R05362, EC 3.7.1.9). Catalysed by 2-hydroxymuconate-semialdehyde hydrolase: AD017_00210.
- 2-Chloromaleylacetate => 2-Maleylacetate. 2-Chloromaleylacetate + NADH <=> 2-Maleylacetate + NAD+ + Cl- (R05355, EC 1.3.1.32). Catalysed by maleylacetate reductase: AD017_04165.
- (4R,7R)-4-Isopropenyl-7-methyl-2-oxo-oxepanone => (3R)-6-Hydroxy-3-isopropenyl-heptanoate. (4R,7R)-4-Isopropenyl-7-methyl-2-oxo-oxepanone + H2O <=> (3R)-6-Hydroxy-3-isopropenyl-heptanoate (R06390, EC 3.1.1.83). Catalysed by epsilon-lactone hydrolase: AD017_28655.
- 3-(3-Hydroxyphenyl)propanoic acid => 3-(2,3-Dihydroxyphenyl)propanoate. 3-(3-Hydroxyphenyl)propanoic acid + Oxygen + NADH + H+ <=> 3-(2,3-Dihydroxyphenyl)propanoate + H2O + NAD+ (R06786, EC 1.14.13.127). Catalysed by 3-(3-hydroxy-phenyl)propionate hydroxylase: AD017_15395.
- Phenylpropanoate => cis-3-(Carboxy-ethyl)-3,5-cyclo-hexadiene-1,2-diol. Phenylpropanoate + Oxygen + NADH + H+ <=> cis-3-(Carboxy-ethyl)-3,5-cyclo-hexadiene-1,2-diol + NAD+ (R06782, EC 1.14.12.19). Catalysed by 3-phenylpropionate/trans-cinnamate dioxygenase ferredoxin reductase component: AD017_07330; 3-phenylpropionate/trans-cinnamate dioxygenase ferredoxin component: AD017_07335.
- 1-Hydroxymethylnaphthalene => 1-Naphthaldehyde. 1-Hydroxymethylnaphthalene + NAD+ <=> 1-Naphthaldehyde + NADH + H+ (R06917, EC 1.1.1.1). Catalysed by alcohol dehydrogenase, propanol-preferring: AD017_01735, AD017_20060.
- (2-Naphthyl)methanol => 2-Naphthaldehyde. (2-Naphthyl)methanol + NAD+ <=> 2-Naphthaldehyde + NADH + H+ (R06927, EC 1.1.1.1). Catalysed by alcohol dehydrogenase, propanol-preferring: AD017_01735, AD017_20060.
- 2-Bromomaleylacetate => 2-Maleylacetate. 2-Bromomaleylacetate + NADH + H+ <=> 2-Maleylacetate + NAD+ + Bromide (R07781, EC 1.3.1.32). Catalysed by maleylacetate reductase: AD017_04165.
- 2-Fluorobenzoate => 6-Fluorocyclohexadiene-cis,cis-1,2-diol-1-carboxylate. 2-Fluorobenzoate + NADH + H+ + Oxygen <=> 6-Fluorocyclohexadiene-cis,cis-1,2-diol-1-carboxylate + NAD+ (R08101, EC 1.14.12.10). Catalysed by benzoate/toluate 1,2-dioxygenase subunit alpha: AD017_00305; benzoate/toluate 1,2-dioxygenase subunit beta: AD017_00300; benzoate/toluate 1,2-dioxygenase reductase component: AD017_00295.
- 3-Fluorobenzoate => 5-Fluorocyclohexadiene-cis,cis-1,2-diol-1-carboxylate. 3-Fluorobenzoate + NADH + H+ + Oxygen <=> 5-Fluorocyclohexadiene-cis,cis-1,2-diol-1-carboxylate + NAD+ (R08109, EC 1.14.12.10). Catalysed by benzoate/toluate 1,2-dioxygenase subunit alpha: AD017_00305; benzoate/toluate 1,2-dioxygenase subunit beta: AD017_00300; benzoate/toluate 1,2-dioxygenase reductase component: AD017_00295.
- 4-Fluorobenzoate => 4-Fluorocyclohexadiene-cis,cis-1,2-diol-1-carboxylate. 4-Fluorobenzoate + NADH + H+ + Oxygen <=> 4-Fluorocyclohexadiene-cis,cis-1,2-diol-1-carboxylate + NAD+ (R08110, EC 1.14.12.10). Catalysed by benzoate/toluate 1,2-dioxygenase subunit alpha: AD017_00305; benzoate/toluate 1,2-dioxygenase subunit beta: AD017_00300; benzoate/toluate 1,2-dioxygenase reductase component: AD017_00295.

The pathway described above: Degradation of aromatic compounds - Pseudonocardia sp. EC080619-01
KEGG pathway pecq01220
Class: Pathway map
